dTDP-N-acetylthomosamine biosynthesis in an organism or community that the file does not name
Subsystem of NM10 (wtscott31/megasphaera-mjr8396c-gem), a genome-scale metabolic model of an organism or community that the file does not name. It holds 3 reactions and 4 genes.

1. dTTP:alpha-D-glucose-1-phosphate thymidylyltransferase (rxn01675_c0), EC 2.7.7.24
   Glucose-1-phosphate + TTP ⇌ PPi + dTDPglucose  (cytosol)
   Genes: APHY01000079_1_8

2. dTDPglucose 4,6-hydro-lyase (rxn01997_c0), EC 4.2.1.46
   dTDPglucose → H2O + dTDP-4-oxo-6-deoxy-D-glucose  (cytosol)
   Genes: APHY01000079_1_7

3. dTDP-4-amino-4,6-dideoxy-D-glucose acetyltransferase (rxn11409_c0), EC 2.3.1.39
   Acetyl-CoA + dTDP-4-amino-4,6-dideoxy-D-galactose → H+ + CoA + dTDP-4-acetamido-4,6-dideoxy-D-galactose  (cytosol)
   Genes: APHY01000012_1_6 or APHY01000030_1_17

Genes: APHY01000079_1_8, APHY01000079_1_7, APHY01000012_1_6, APHY01000030_1_17